One subsystem of AGORA2 Escherichia coli STEC C165 02, a genome-scale metabolic model of Escherichia coli STEC C165 02, version 2.01: 20 reactions and 22 genes.

reaction | equation | compartment | EC | gene rule | PMID
Methyltransferase | 5 Methyltetrahydropteroyltri L glutamate + S-Adenosyl-L-homocysteine + proton <-> S-Adenosyl-L-methionine + Tetrahydropteroyltri L glutamate | cytosol | 2.1.1.- | BD21_RS23935 | -
S-adenosylhomocysteine nucleosidase reversible | S-Adenosyl-L-homocysteine + Water <-> Adenine + S-Ribosyl-L-homocysteine | cytosol | 3.2.2.9 | BD21_RS03530 and BD21_RS03530 | -
S-ribosylhomocysteine cleavage enzyme | S-Ribosyl-L-homocysteine -> 4,5-dihydroxy-2,3-pentanedione + L-homocysteine | cytosol | 4.4.1.21 | BD21_RS17330 | -
Cystathionine Beta-Synthase | L-homocysteine + L-serine -> L-cystathionine + Water | cytosol | 4.2.1.22 | 754085.3.3078_5.peg or 754085.3.3085_7.peg | -
cystathionine b-lyase | L-cystathionine + Water -> L-homocysteine + Ammonium + Pyruvate | cytosol | 4.4.1.8 | 754085.3.3758_18.peg | -
Methionine Synthase | 5-Methyltetrahydrofolate + L-homocysteine -> proton + L-methionine + 5,6,7,8-Tetrahydrofolate | cytosol | 2.1.1.13 | 754085.3.132.peg | -
Methionine Adenosyltransferase | ATP + Water + L-methionine -> S-Adenosyl-L-methionine + hydrogenphosphate + Diphosphate | cytosol | 2.5.1.6 | BD21_RS18770 | -
L-methionine-S-oxide reductase, reversible | L-Methionine Sulfoxide + Reduced thioredoxin <-> Water + L-methionine + Oxidized thioredoxin | cytosol | 1.8.4.13, 1.8.4.14 | BD21_RS01780 | -
cysteine synthase (Thiosulfate) | O-Acetyl-L-serine + Reduced thioredoxin + thiosulfate(2-) <-> Acetate + L-cysteine + proton + Sulfite + Oxidized thioredoxin | cytosol | 2.5.1.47 | BD21_RS15940 | -
Cysteine Desulfhydrase | L-cysteine + Water -> Hydrogen sulfide + Ammonium + Pyruvate | cytosol | 4.4.1.1 | BD21_RS19435 | -
cysteine synthase | O-Acetyl-L-serine + Hydrogen sulfide -> Acetate + L-cysteine + proton | cytosol | 2.5.1.47 | 754085.3.3078_5.peg or 754085.3.3085_7.peg | -
O-Acetyl-L-homoserine succinate-lyase (adding cysteine) | O-Acetyl-L-homoserine + L-cysteine -> Acetate + L-cystathionine + proton | cytosol | 2.5.1.48 | 754085.3.4761.peg | -
O-succinylhomoserine lyase reversible | L-cysteine + O-Succinyl-L-homoserine <-> L-cystathionine + proton + Succinate | cytosol | 4.2.99.9 | BD21_RS24765 | -
O-succinylhomoserine lyase (elimination), reversible | Water + O-Succinyl-L-homoserine <-> 2-Oxobutanoate + proton + Ammonium + Succinate | cytosol | 4.2.99.9 | BD21_RS24765 | -
5 methyltetrahydropteroyltriglutamate homocysteine S methyltransferase | 5 Methyltetrahydropteroyltri L glutamate + L-homocysteine -> L-methionine + Tetrahydropteroyltri L glutamate | cytosol | 2.1.1.14 | 754085.3.4601_18.peg | -
homoserine O-succinyltransferase | L-homoserine + Succinyl-CoA -> Coenzyme A + O-Succinyl-L-homoserine | cytosol | 2.3.1.46 | 754085.3.126.peg | -
RE3009C | Phosphoadenosine phosphosulfate + Reduced thioredoxin -> 2 proton + adenosine 3,5-bismonophosphate(4-) + Sulfite + Oxidized thioredoxin | cytosol | - | unknown gene and BD21_RS17740 | -
Serine acetyltransferase (EC 2.3.1.30) | Acetyl-CoA + L-serine -> O-Acetyl-L-serine + Coenzyme A | cytosol | 2.3.1.30 | 754085.3.4380_1.peg or 754085.3.840_4.peg | -
2-keto-4-methylthiobutyrate transamination | 2-keto-4-methylthiobutyrate + L-glutamate -> 2-Oxoglutarate + L-methionine | cytosol | 2.6.1.5, 2.6.1.57 | BD21_RS05650 | -
L-Serine Ammonia-Lyase Ec:4.3.1.17 | L-serine -> Ammonium + Pyruvate | cytosol | 4.3.1.17 | (BD21_RS19970 or BD21_RS17940 or BD21_RS12225) and (BD21_RS12225 or BD21_RS17940 or BD21_RS19970) | -

Subsystem: Methionine and cysteine metabolism